Tyrosine metabolism in Corynebacterium diphtheriae (strain 241)
Subsystem of Path2Models BMID000000142050, a genome-scale metabolic model of Corynebacterium diphtheriae (strain 241). It holds 7 reactions and 9 genes.
The model assigns no subsystems; reactions are grouped by the KEGG pathway of their KEGG reaction, so a group may be only a fragment of its pathway. Arrows are two-way because the pipeline did not curate directions.

- 2 H(+) + succinate(2-) + NADPH <=> 4-oxobutanoate + H2O + NADP(+) in the intracellular. Succinate-semialdehyde:NADP+ oxidoreductase (EC 1.2.1.16, 1.2.1.79), encoded by CD241_0747 or CD241_2216 or MetaCyc_GHE3_770_MONOMER or MetaCyc_GHE3_2274_MONOMER. KEGG R00714.
- 2 H(+) + NADH(2-) + succinate(2-) <=> 4-oxobutanoate + H2O + NAD(+) in the intracellular. Succinate-semialdehyde:NAD+ oxidoreductase (EC 1.2.1.16, 1.2.1.24), encoded by CD241_0747 or CD241_2216 or MetaCyc_GHE3_770_MONOMER. KEGG R00713.
- 3,4-dihydroxyphenylethyleneglycol + NAD(+) <=> H(+) + NADH(2-) + 3,4-dihydroxymandelaldehyde in the intracellular. 3,4-dihydroxyphenylethyleneglycol:NAD+ oxidoreductase (EC 1.1.1.1), encoded by CD241_2007 or MetaCyc_GHE3_2058_MONOMER. KEGG R04880.
- H(+) + NADH(2-) + (4-hydroxyphenyl)acetaldehyde <=> 2-(4-hydroxyphenyl)ethanol + NAD(+) in the intracellular. 4-Hydroxyphenylethanol:NAD+ oxidoreductase (EC 1.1.1.1, 1.1.1.90), encoded by MetaCyc_GHE3_2058_MONOMER. KEGG R04304.
- 2-oxoglutarate + L-tyrosine zwitterion <=> 3-(4-hydroxyphenyl)pyruvate + L-glutamate in the intracellular. L-tyrosine:2-oxoglutarate aminotransferase (EC 2.6.1.1, 2.6.1.5, 2.6.1.57, 2.6.1.9), encoded by CD241_0176 or CD241_1503 or CD241_1614. KEGG R00734.
- H(+) + H2O + dioxygen + L-tyrosine zwitterion <=> H(+) + NH4(+) + 3-(4-hydroxyphenyl)pyruvate + hydrogen peroxide in the intracellular. L-Tyrosine:oxygen oxidoreductase (deaminating) (EC 1.4.3.2), encoded by CD241_0176 or CD241_1503 or CD241_1614. KEGG R00729.
- pyruvate + L-tyrosine zwitterion <=> 3-(4-hydroxyphenyl)pyruvate + L-alanine zwitterion in the intracellular. L-tyrosine:pyruvate aminotransferase (EC 2.6.1.58), encoded by CD241_0176 or CD241_1503 or CD241_1614. KEGG R09254.